One subsystem of GCF_964062635.1_Pediococcus_ethanolidurans_CIRM-BIA2669_protein_gapfilled_noO2_appliedMedium (Shinzen31/content), a genome-scale metabolic model of an organism or community that the file does not name: 4 reactions and 5 genes.
The model file names no subsystems; reactions are grouped by the subsystem or pathway that their identifiers have in BiGG, VMH, KEGG or MetaCyc, so a group may be only a fragment of its pathway.

1. D-Fructose 1-phosphate D-glyceraldehyde-3-phosphate-lyase, EC 4.1.2.13
   D-fructose-1-phosphate ⇌ Glycerone-phosphate + D-Glyceraldehyde  (cytosol)
   Genes: WP_057807955.1

2. ATP:D-fructose-1-phosphate 6-phosphotransferase, EC 2.7.1.56
   ATP + D-fructose-1-phosphate → D-fructose-1,6-bisphosphate + ADP + H+  (cytosol)
   Genes: WP_216762587.1 and WP_367369389.1

3. Protein-N(pai)-phosphohistidine:sugar N(pai)-phosphotransferase, EC 2.7.1.69
   L-Sorbose + Protein N-pros-phosphohistidine ⇌ L-Sorbose 1P + Protein histidine  (cytosol)
   Genes: WP_216753535.1

4. D-Mannose 6-phosphate 1,6-phosphomutase, EC 5.4.2.8
   D-mannose-6-phosphate ⇌ D-Mannose1-phosphate  (cytosol)
   Genes: WP_263749485.1

Subsystem: Fructose and mannose metabolism